# Inositol phosphate metabolism - Lysinibacillus sp. SGAir0095
KEGG pathway lyg00562
Organism: Lysinibacillus sp. SGAir0095 (Prokaryotes > Bacteria > Bacilli > Lysinibacillus)
Genes are placed on KEGG's reference pathway by orthology. The organism may not use every step.
Class: Metabolism > Carbohydrate metabolism

## Reactions
  1D-myo-Inositol 3-phosphate => myo-Inositol. 1D-myo-Inositol 3-phosphate + H2O <=> myo-Inositol + Orthophosphate (R01187, EC 3.1.3.25). Catalysed by myo-inositol-1(or 4)-monophosphatase: C1N55_05550.
  Inositol 1-phosphate => myo-Inositol. Inositol 1-phosphate + H2O <=> myo-Inositol + Orthophosphate (R01185, EC 3.1.3.25). Catalysed by myo-inositol-1(or 4)-monophosphatase: C1N55_05550.
  Glycerone phosphate => D-Glyceraldehyde 3-phosphate. D-Glyceraldehyde 3-phosphate <=> Glycerone phosphate (R01015, EC 5.3.1.1). Catalysed by triosephosphate isomerase (TIM): C1N55_16215.
  myo-Inositol 4-phosphate => myo-Inositol. myo-Inositol 4-phosphate + H2O <=> myo-Inositol + Orthophosphate (R01186, EC 3.1.3.25). Catalysed by myo-inositol-1(or 4)-monophosphatase: C1N55_05550.
